One subsystem of filtered-Reactions.tbl (DriesClose/Validation-PaRMMoSaHN), a genome-scale metabolic model of an organism or community that the file does not name: 5 reactions and 2 genes.

1. Benzaldehyde:NAD+ oxidoreductase, EC 1.2.1.28
   H2O + NAD + Benzaldehyde <-> 2 H+ + NADH + Benzoate  (cytosol)
   Genes: BCPNCO_18690
   KEGG R01419, R01486; MetaNetX MNXR96365

2. Gentisate aldehyde:NAD+ oxidoreductase, EC 1.2.1.29
   H2O + NAD + Gentisate aldehyde <-> 2 H+ + NADH + Gentisate  (cytosol)
   Genes: BCPNCO_18690
   KEGG R02655; MetaNetX MNXR105348

3. 4-Hydroxyphenylacetaldehyde:NAD+ oxidoreductase, EC 1.2.1.29
   H2O + NAD + 4-Hydroxyphenylacetaldehyde <-> 2 H+ + NADH + 4-Hydroxyphenylacetate  (cytosol)
   Genes: BCPNCO_18690
   MetaNetX MNXR95004

4. 3,4-Dihydroxyphenylacetaldehyde:NAD+ oxidoreductase, EC 1.2.1.3, 1.1.1.70
   H2O + NAD + Protocatechuatealdehyde <-> 2 H+ + NADH + Homoprotocatechuate  (cytosol)
   Genes: BCPNCO_18690 or BCPNCO_19415
   KEGG R03300; MetaNetX MNXR94831

5. p-cumic aldehyde:NAD+ oxidoreductase, EC 1.2.1.29
   H2O + NAD + Cuminaldehyde <-> 2 H+ + NADH + p-Cumate  (cytosol)
   Genes: BCPNCO_18690
   KEGG R05235; MetaNetX MNXR109411

Subsystem: (-)-dehydrodiconiferyl alcohol degradation